sucrose degradation IV (sucrose phosphorylase) in an organism or community that the file does not name
Subsystem of GCA_025147325.1 (dienerlab/2026_strain_course), a genome-scale metabolic model of an organism or community that the file does not name. It holds 12 reactions and 5 genes.

1. ATP:D-fructose 6-phosphotransferase (rxn00547_c0), EC 2.7.1.1, 2.7.1.2
   ATP + D-Fructose -> H+ + ADP + D-fructose-6-phosphate  (cytosol)
   Genes: CP102262_1_1061

2. D-glucose-6-phosphate aldose-ketose-isomerase (rxn00558_c0), EC 5.3.1.9
   D-glucose-6-phosphate <-> D-fructose-6-phosphate  (cytosol)
   Genes: CP102262_1_3397 or CP102262_1_633 or CP102262_1_65

3. beta-D-Glucose 6-phosphate ketol-isomerase (rxn02380_c0), EC 5.3.1.9
   beta-D-Glucose 6-phosphate <-> D-fructose-6-phosphate  (cytosol)
   Genes: CP102262_1_3397 or CP102262_1_633 or CP102262_1_65

4. alpha-D-Glucose 1-phosphate 1,6-phosphomutase (rxn00704_c0), EC 5.4.2.2
   Glucose-1-phosphate <-> D-glucose-6-phosphate  (cytosol)
   Genes: CP102262_1_1998

5. alpha-D-Glucose 6-phosphate ketol-isomerase (rxn01977_c0), EC 5.3.1.9
   D-glucose-6-phosphate <-> beta-D-Glucose 6-phosphate  (cytosol)
   Genes: CP102262_1_3397 or CP102262_1_633 or CP102262_1_65

6. alpha-D-glucose 1,6-phosphomutase (rxn12204_c0), EC 5.4.2.2
   Glucose-1-phosphate <-> beta-D-Glucose 6-phosphate  (cytosol)
   Genes: CP102262_1_1998

7. D-Ribose 1,5-phosphomutase (rxn00778_c0), EC 5.4.2.2
   Ribose 1-phosphate <-> ribose-5-phosphate  (cytosol)
   Genes: CP102262_1_1998

8. alpha-D-Hexose 1-phosphate 1,6-phosphomutase (rxn02379_c0), EC 5.4.2.2
   alpha-D-Hexose 1-phosphate <-> alpha-D-Hexose 6-phosphate  (cytosol)
   Genes: CP102262_1_1998

9. ATP:D-fructose 6-phosphotransferase (rxn15081_c0), EC 2.7.1.1, 2.7.1.2
   ATP + D-Fructose -> H+ + ADP + 6-O-phosphonato-beta-D-fructofuranose  (cytosol)
   Genes: CP102262_1_1061

10. alpha-D-Glucose 6-phosphate ketol-isomerase (rxn15364_c0), EC 5.3.1.9
   6-O-phosphonato-alpha-D-glucopyranose <-> 6-O-phosphonato-beta-D-fructofuranose  (cytosol)
   Genes: CP102262_1_3397 or CP102262_1_633 or CP102262_1_65

11. D-Ribose 1,5-phosphomutase (rxn15115_c0), EC 5.4.2.2
   Ribose 1-phosphate <-> alpha-D-Ribose 5-phosphate  (cytosol)
   Genes: CP102262_1_1998

12. ATP:D-fructose 6-phosphotransferase (rxn15435_c0), EC 2.7.1.1, 2.7.1.2
   ATP + FRUCTOSE -> H+ + ADP + 6-O-phosphonato-beta-D-fructofuranose  (cytosol)
   Genes: CP102262_1_1061

Genes: CP102262_1_1061, CP102262_1_3397, CP102262_1_633, CP102262_1_65, CP102262_1_1998